Riboflavin metabolism - Leptospira biflexa serovar Patoc Patoc 1 (Ames)
KEGG pathway lbf00740
Organism: Leptospira biflexa serovar Patoc Patoc 1 (Ames) (Prokaryotes > Bacteria > Spirochaetota > Leptospira)
Projected from a reference pathway through KEGG orthologs, so not all of it need apply to this organism.
Class: Metabolism > Metabolism of cofactors and vitamins

## Riboflavin biosynthesis, plants and bacteria, GTP => riboflavin/FMN/FAD (module M00125, partly present)
1) GTP => 2,5-Diamino-6-(5-phospho-D-ribosylamino)pyrimidin-4(3H)-one. GTP + 4 H2O <=> Formate + 2,5-Diamino-6-(5-phospho-D-ribosylamino)pyrimidin-4(3H)-one + 2 Orthophosphate (R00425, EC 3.5.4.25). Catalysed by 3,4-dihydroxy 2-butanone 4-phosphate synthase / GTP cyclohydrolase II: ribAB (LBF_1352).
2) 2,5-Diamino-6-(5-phospho-D-ribosylamino)pyrimidin-4(3H)-one => 5-Amino-6-(5'-phosphoribosylamino)uracil. 2,5-Diamino-6-(5-phospho-D-ribosylamino)pyrimidin-4(3H)-one + H2O <=> 5-Amino-6-(5'-phosphoribosylamino)uracil + Ammonia (R03459, EC 3.5.4.26). Catalysed by diaminohydroxyphosphoribosylaminopyrimidine deaminase / 5-amino-6-(5-phosphoribosylamino)uracil reductase: ribD (LBF_1349).
3) 5-Amino-6-(5'-phosphoribosylamino)uracil => 5-Amino-6-(5'-phospho-D-ribitylamino)uracil. 5-Amino-6-(5'-phospho-D-ribitylamino)uracil + NADP+ <=> 5-Amino-6-(5'-phosphoribosylamino)uracil + NADPH + H+ (R03458, EC 1.1.1.193). Catalysed by diaminohydroxyphosphoribosylaminopyrimidine deaminase / 5-amino-6-(5-phosphoribosylamino)uracil reductase: ribD.
4) 5-Amino-6-(5'-phospho-D-ribitylamino)uracil => 5-Amino-6-(1-D-ribitylamino)uracil. Reaction R07280. No gene is listed for this step.
5) New starting compound: D-Ribulose 5-phosphate => L-3,4-Dihydroxybutan-2-one 4-phosphate. D-Ribulose 5-phosphate <=> L-3,4-Dihydroxybutan-2-one 4-phosphate + Formate (R07281, EC 4.1.99.12). Catalysed by 3,4-dihydroxy 2-butanone 4-phosphate synthase / GTP cyclohydrolase II: ribAB.
6) 5-Amino-6-(1-D-ribitylamino)uracil + L-3,4-Dihydroxybutan-2-one 4-phosphate => 6,7-Dimethyl-8-(D-ribityl)lumazine. 5-Amino-6-(1-D-ribitylamino)uracil + L-3,4-Dihydroxybutan-2-one 4-phosphate <=> 6,7-Dimethyl-8-(D-ribityl)lumazine + 2 H2O + Orthophosphate (R04457, EC 2.5.1.78). Catalysed by 6,7-dimethyl-8-ribityllumazine synthase: ribH (LBF_2086).
7) 6,7-Dimethyl-8-(D-ribityl)lumazine => Riboflavin. 2 6,7-Dimethyl-8-(D-ribityl)lumazine <=> Riboflavin + 5-Amino-6-(1-D-ribitylamino)uracil (R00066, EC 2.5.1.9). Catalysed by riboflavin synthase: ribC (LBF_1350).
8) Riboflavin => FMN. ATP + Riboflavin <=> ADP + FMN (R00549, EC 2.7.1.26). Catalysed by riboflavin kinase / FMN adenylyltransferase: ribF (LBF_2969).
9) FMN => FAD. ATP + FMN <=> Diphosphate + FAD (R00161, EC 2.7.7.2). Catalysed by riboflavin kinase / FMN adenylyltransferase: ribF.

## Further reactions
  2,5-Diamino-6-(5-phospho-D-ribosylamino)pyrimidin-4(3H)-one => 2,5-Diamino-6-(5-phospho-D-ribitylamino)pyrimidin-4(3H)-one. 2,5-Diamino-6-(5-phospho-D-ribosylamino)pyrimidin-4(3H)-one + NADH + H+ <=> 2,5-Diamino-6-(5-phospho-D-ribitylamino)pyrimidin-4(3H)-one + NAD+ (R09375, EC 1.1.1.302). Catalysed by 2,5-diamino-6-(ribosylamino)-4(3H)-pyrimidinone 5'-phosphate reductase: LBF_0637.
  2,5-Diamino-6-(5-phospho-D-ribosylamino)pyrimidin-4(3H)-one => 2,5-Diamino-6-(5-phospho-D-ribitylamino)pyrimidin-4(3H)-one. 2,5-Diamino-6-(5-phospho-D-ribosylamino)pyrimidin-4(3H)-one + NADPH + H+ <=> 2,5-Diamino-6-(5-phospho-D-ribitylamino)pyrimidin-4(3H)-one + NADP+ (R09376, EC 1.1.1.302). Catalysed by 2,5-diamino-6-(ribosylamino)-4(3H)-pyrimidinone 5'-phosphate reductase: LBF_0637.
  Dimethylallyl phosphate + Reduced FMN => Prenylated FMNH2. Dimethylallyl phosphate + Reduced FMN <=> Prenylated FMNH2 + Orthophosphate (R11225, EC 2.5.1.129). Catalysed by flavin prenyltransferase: ubiX (LBF_0990).
  Dimethylallyl diphosphate => Dimethylallyl phosphate. Dimethylallyl diphosphate + H2O <=> Dimethylallyl phosphate + Orthophosphate (R12896, EC 3.6.1.-). Catalysed by ADP-ribose diphosphatase: LBF_2015.
  Prenol => Dimethylallyl phosphate. Prenol + ATP <=> Dimethylallyl phosphate + ADP (R12897, EC 2.7.1.-). Catalysed by hydroxyethylthiazole kinase: LBF_2630.

## Compounds on the reference map, across all species
FAD; GTP; FMN; D-Ribulose 5-phosphate; Dimethylallyl diphosphate; Riboflavin; Ribitol; Reduced riboflavin; 5-Amino-6-(5'-phosphoribosylamino)uracil; 2,5-Diamino-6-(5-phospho-D-ribosylamino)pyrimidin-4(3H)-one; FADH2; Prenol; Lumichrome; Reduced FMN; Dimethylbenzimidazole; 6,7-Dimethyl-8-(D-ribityl)lumazine; 5-Amino-6-(5'-phospho-D-ribitylamino)uracil; 5-Amino-6-(1-D-ribitylamino)uracil; 7-Hydroxy-6-methyl-8-ribityllumazine; L-3,4-Dihydroxybutan-2-one 4-phosphate; 2-Amino-5-formylamino-6-(5-phospho-D-ribosylamino)pyrimidin-4(3H)-one; 2,5-Diamino-6-(5-phospho-D-ribitylamino)pyrimidin-4(3H)-one; Dimethylallyl phosphate; Prenylated FMNH2

## Related pathways
  Pentose phosphate pathway; Pentose and glucuronate interconversions; Purine metabolism; Porphyrin metabolism; Terpenoid backbone biosynthesis
